Alanine and Aspartate Metabolism in Jonquetella anthropi DSM 22815
Subsystem of EMBL GEMs Jonquetella anthropi DSM 22815, a genome-scale metabolic model of Jonquetella anthropi DSM 22815. It holds 5 reactions and 8 genes.
The model file names no subsystems; reactions are grouped by the subsystem or pathway that their identifiers have in BiGG, VMH, KEGG or MetaCyc, so a group may be only a fragment of its pathway.

- 2-Oxoglutarate + L-Alanine <-> L-Glutamate + Pyruvate in the cytosol. L-alanine transaminase (EC 2.6.1.2), encoded by WP_008520397.1 or WP_008521374.1 or WP_008523169.1.
- 2-Oxoglutarate + L-Aspartate <-> L-Glutamate + Oxaloacetate in the cytosol. Aspartate transaminase (EC 2.6.1.1), encoded by WP_008520397.1 or WP_008520882.1 or WP_008521374.1 or WP_081465264.1.
- L-Alanine + Oxaloacetate <-> L-Aspartate + Pyruvate in the cytosol. E L-alanine-alpha-keto acid aminotransferase (EC 2.6.1.12), encoded by WP_008521374.1.
- L-Asparagine + H2O -> L-Aspartate + Ammonium in the cytosol. L-asparaginase (EC 3.5.1.38), encoded by WP_008520900.1 or WP_008522256.1 or WP_008523137.1.
- L-Asparagine + H2O -> L-Aspartate + Ammonium in the periplasm. L-asparaginase (EC 3.5.1.38), encoded by WP_008523137.1.